De Novo Triacylglycerol Biosynthesis TG(18:0/20:4(5Z,8Z,11Z,14Z)/14:1(9Z)) (SMP0018628, PW019503)

Organism: Homo sapiens
Category: Metabolite Pathway / Metabolic

Summary:
A triglyceride (TG, triacylglycerol, TAG, or triacylglyceride) is an ester derived from glycerol and three fatty acids. Triglycerides are the main constituents of body fat in humans and other animals, as well as vegetable fat. They are also present in the blood to enable the bidirectional transference of adipose fat and blood glucose from the liver, and are a major component of human skin oils. (Wikipedia) De novo biosynthesis of triglycerides is also known as the phosphatidic acid pathway, and it is mainly associated with the liver and adipose tissue. All membrane-localized enzymes are coloured dark green in the image. First, dihydroxyacetone phosphate (or glycerone phosphate) from glycolysis is used by the cytosolic enzyme glycerol-3-phosphate dehydrogenase [NAD(+)] to synthesize sn-glycerol 3-phosphate. Second, the mitochondrial outer membrane enzyme glycerol-3-phosphate acyltransferase esterifies an acyl-group to the sn-1 position of sn-glycerol 3-phosphate to form 1-acyl-sn-glycerol 3-phosphate (lysophosphatidic acid or LPA). The next three steps are localized to the endoplasmic reticulum membrane. The enzyme 1-acyl-sn-glycerol-3-phosphate acyltransferase converts LPA into phosphatidic acid (1,2-diacyl-sn-glycerol 3-phosphate) by esterifying an acyl-group to the sn-2 position of the glycerol backbone. Next, magnesium-dependent phosphatidate phosphatase catalyzes the conversion of phosphatidic acid into diacylglycerol. Last, the enzyme diacylglycerol O-acyltransferase synthesizes triacylglycerol from diacylglycerol and a fatty acyl-CoA.

Steps:
1. NADH + Dihydroxyacetone phosphate + Hydrogen Ion => NAD + Glycerol 3-phosphate; catalysed by Glycerol-3-phosphate dehydrogenase [NAD(+)], cytoplasmic (GPD1)
2. Stearoyl-CoA + Glycerol 3-phosphate => Coenzyme A + LPA(18:0/0:0); catalysed by Glycerol-3-phosphate acyltransferase 1, mitochondrial (GPAM)
3. LPA(18:0/0:0) + Arachidonyl-CoA => Coenzyme A + PA(18:0/20:4(5Z,8Z,11Z,14Z)); catalysed by 1-acyl-sn-glycerol-3-phosphate acyltransferase alpha (AGPAT1)
4. Water + PA(18:0/20:4(5Z,8Z,11Z,14Z)) => DG(18:0/20:4(5Z,8Z,11Z,14Z)/0:0) + Phosphate; catalysed by Phosphatidate phosphatase LPIN1 (LPIN1)
5. DG(18:0/20:4(5Z,8Z,11Z,14Z)/0:0) + Myristoleoyl-CoA => Coenzyme A + TG(18:0/20:4(5Z,8Z,11Z,14Z)/14:1(9Z)); catalysed by Diacylglycerol O-acyltransferase 1 (DGAT1)

Linked pathways:
Glycolysis via Dihydroxyacetone phosphate

Proteins:
1-acyl-sn-glycerol-3-phosphate acyltransferase alpha (AGPAT1, Q99943); Diacylglycerol O-acyltransferase 1 (DGAT1, O75907); Glycerol-3-phosphate acyltransferase 1, mitochondrial (GPAM, Q9HCL2); Glycerol-3-phosphate dehydrogenase [NAD(+)], cytoplasmic (GPD1, P21695); Phosphatidate phosphatase LPIN1 (LPIN1, Q14693)

Metabolites:
Arachidonyl-CoA; Coenzyme A; DG(18:0/20:4(5Z,8Z,11Z,14Z)/0:0); Dihydroxyacetone phosphate; Glycerol 3-phosphate; Hydrogen Ion; LPA(18:0/0:0); Myristoleoyl-CoA; NAD; NADH; PA(18:0/20:4(5Z,8Z,11Z,14Z)); Phosphate; Stearoyl-CoA; TG(18:0/20:4(5Z,8Z,11Z,14Z)/14:1(9Z)); Water

References:
PMID 18238778, PMID 21873652, PMID 16214399, PMID 8944226, PMID 24549054, PMID 7772607, PMID 14702039, PMID 17974005